GCA_000297775.1 (dienerlab/2026_strain_course): streptorubin B biosynthesis
Organism: an organism or community that the file does not name
77 reactions and 9 genes.

reaction | equation | compartment | EC | gene rule | PMID
rxn05324_c0: Dodecanoyl-[acyl-carrier protein]:malonyl-CoA C-acyltransferase(decarboxylating, oxoacyl- and enoyl-reducing) | H+ + NADH + (2E)-Dodecenoyl-[acp] -> NAD + Dodecanoyl-ACP | cytosol | 2.3.1.85, 2.3.1.86 | JH815513_1_159 or JH815513_1_61 or JH815513_1_62 or JH815514_1_201 or JH815514_1_47 or JH815518_1_132 | -
rxn05345_c0: dodecanoyl-[acyl-carrier-protein]:malonyl-[acyl-carrier-protein] C-acyltransferase (decarboxylating) | H+ + Dodecanoyl-ACP + Malonyl-acyl-carrierprotein- -> CO2 + 3-oxotetradecanoyl-acp + ACP | cytosol | 2.3.1.179, 2.3.1.41 | JH815513_1_159 or JH815513_1_288 or JH815513_1_292 or JH815513_1_61 or JH815513_1_62 or JH815514_1_201 or JH815514_1_47 | -
rxn05342_c0: (3R)-3-Hydroxytetradecanoyl-[acyl-carrier-protein]:NADP+ oxidoreductase | NADP + HMA <-> H+ + NADPH + 3-oxotetradecanoyl-acp | cytosol | 2.3.1.85, 2.3.1.86 | JH815513_1_159 or JH815513_1_290 or JH815513_1_61 or JH815513_1_62 or JH815514_1_201 or JH815514_1_47 | -
rxn05349_c0: acetyl-CoA:[acyl-carrier-protein] S-acetyltransferase | Acetyl-CoA + ACP <-> CoA + Acetyl-ACP | cytosol | 2.3.1.180 | JH815513_1_159 or JH815513_1_292 or JH815513_1_61 or JH815513_1_62 or JH815514_1_201 or JH815514_1_47 | -
rxn05347_c0: Acyl-[acyl-carrier-protein]:malonyl-[acyl-carrier-protein] C-acyltransferase (decarboxylating) | H+ + Malonyl-acyl-carrierprotein- + Acetyl-ACP -> CO2 + Acetoacetyl-ACP + ACP | cytosol | 2.3.1.179, 2.3.1.41 | JH815513_1_159 or JH815513_1_288 or JH815513_1_292 or JH815513_1_61 or JH815513_1_62 or JH815514_1_201 or JH815514_1_47 | -
rxn05339_c0: (3R)-3-Hydroxybutanoyl-[acyl-carrier protein]:NADP+ oxidoreductase | NADP + (R)-3-Hydroxybutanoyl-[acyl-carrier protein] <-> H+ + NADPH + Acetoacetyl-ACP | cytosol | 2.3.1.85, 2.3.1.86 | JH815513_1_159 or JH815513_1_290 or JH815513_1_61 or JH815513_1_62 or JH815514_1_201 or JH815514_1_47 | -
rxn05329_c0: (3R)-3-Hydroxybutanoyl-[acyl-carrier-protein] hydro-lyase | (R)-3-Hydroxybutanoyl-[acyl-carrier protein] -> H2O + But-2-enoyl-[acyl-carrier protein] | cytosol | 4.2.1.59 | - | -
rxn05322_c0: Butyryl-[acyl-carrier protein]:malonyl-CoA C-acyltransferase(decarboxylating, oxoacyl- and enoyl-reducing) | H+ + NADH + But-2-enoyl-[acyl-carrier protein] -> NAD + Butyryl-ACP | cytosol | 2.3.1.85, 2.3.1.86 | JH815513_1_159 or JH815513_1_61 or JH815513_1_62 or JH815514_1_201 or JH815514_1_47 or JH815518_1_132 | -
rxn05346_c0: butyryl-[acyl-carrier protein]:malonyl-[acyl-carrier-protein] C-acyltransferase (decarboxylating) | H+ + Butyryl-ACP + Malonyl-acyl-carrierprotein- -> CO2 + 3-Oxohexanoyl-[acp] + ACP | cytosol | 2.3.1.179, 2.3.1.41 | JH815513_1_159 or JH815513_1_288 or JH815513_1_292 or JH815513_1_61 or JH815513_1_62 or JH815514_1_201 or JH815514_1_47 | -
rxn05337_c0: (3R)-3-Hydroxyhexanoyl-[acyl-carrier-protein]:NADP+ oxidoreductase | NADP + D-3-Hydroxyhexanoyl-[acp] <-> H+ + NADPH + 3-Oxohexanoyl-[acp] | cytosol | 2.3.1.85, 2.3.1.86 | JH815513_1_159 or JH815513_1_290 or JH815513_1_61 or JH815513_1_62 or JH815514_1_201 or JH815514_1_47 | -
rxn07981_c0: 3-hydroxyacyl-[acyl-carrier-protein] dehydratase (n-C4:0) | (R)-3-Hydroxyacyl-[acyl-carrier protein] <-> H2O + But-2-enoyl-[acyl-carrier protein] | cytosol | 4.2.1.59 | - | -
rxn05330_c0: (3R)-3-Hydroxybutanoyl-[acyl-carrier-protein] hydro-lyase | D-3-Hydroxyhexanoyl-[acp] <-> H2O + (2E)-Hexenoyl-[acp] | cytosol | 2.3.1.85, 2.3.1.86 | JH815513_1_159 or JH815513_1_61 or JH815513_1_62 or JH815514_1_201 or JH815514_1_47 | -
rxn05326_c0: Hexanoyl-[acyl-carrier protein]:malonyl-CoA C-acyltransferase(decarboxylating, oxoacyl- and enoyl-reducing) | H+ + NADH + (2E)-Hexenoyl-[acp] -> NAD + Hexanoyl-ACP | cytosol | 2.3.1.85, 2.3.1.86 | JH815513_1_159 or JH815513_1_61 or JH815513_1_62 or JH815514_1_201 or JH815514_1_47 or JH815518_1_132 | -
rxn05350_c0: hexanoyl-[acyl-carrier protein]:malonyl-[acyl-carrier-protein] C-acyltransferase (decarboxylating) | H+ + Hexanoyl-ACP + Malonyl-acyl-carrierprotein- -> CO2 + 3-oxooctanoyl-acp + ACP | cytosol | 2.3.1.179, 2.3.1.41 | JH815513_1_159 or JH815513_1_288 or JH815513_1_292 or JH815513_1_61 or JH815513_1_62 or JH815514_1_201 or JH815514_1_47 | -
rxn05341_c0: (3R)-3-Hydroxyoctanoyl-[acyl-carrier-protein]:NADP+ oxidoreductase | NADP + (R)-3-Hydroxyoctanoyl-[acyl-carrier protein] <-> H+ + NADPH + 3-oxooctanoyl-acp | cytosol | 2.3.1.85, 2.3.1.86 | JH815513_1_159 or JH815513_1_290 or JH815513_1_61 or JH815513_1_62 or JH815514_1_201 or JH815514_1_47 | -
rxn05332_c0: (3R)-3-Hydroxypalmitoyl-[acyl-carrier-protein] hydro-lyase | R-3-hydroxypalmitoyl-acyl-carrierprotein- <-> H2O + (2E)-Hexadecenoyl-[acp] | cytosol | 2.3.1.85, 2.3.1.86 | JH815513_1_159 or JH815513_1_61 or JH815513_1_62 or JH815514_1_201 or JH815514_1_47 | -
rxn05328_c0: Hexadecanoyl-[acyl-carrier protein]:malonyl-CoA C-acyltransferase(decarboxylating, oxoacyl- and enoyl-reducing) | H+ + NADH + (2E)-Hexadecenoyl-[acp] -> NAD + hexadecanoyl-acp | cytosol | 2.3.1.85, 2.3.1.86 | JH815513_1_159 or JH815513_1_61 or JH815513_1_62 or JH815514_1_201 or JH815514_1_47 or JH815518_1_132 | -
rxn08392_c0: trans hexadecenoyl-[acp] reductase | H+ + NADH + (2E)-Hexadecenoyl-[acp] -> NAD + Palmitoyl-ACP | cytosol | 1.3.1.9 | JH815518_1_132 | -
rxn08001_c0: 3-oxoacyl-[acyl-carrier-protein] synthase (n-C18:0) | H+ + Malonyl-acyl-carrierprotein- + Palmitoyl-ACP -> CO2 + ACP + 3-Oxooctadecanoyl-[acyl-carrier protein] | cytosol | 2.3.1.179, 2.3.1.41 | JH815513_1_288 | -
rxn07992_c0: 3-oxoacyl-[acyl-carrier-protein] reductase (n-C18:0) | H+ + NADPH + 3-Oxooctadecanoyl-[acyl-carrier protein] <-> NADP + R-3-Hydroxyoctadecanoyl-acyl-carrierprotein- | cytosol | 1.1.1.100 | JH815513_1_290 | -
rxn07979_c0: 3-hydroxyacyl-[acyl-carrier-protein] dehydratase (n-C18:0) | R-3-Hydroxyoctadecanoyl-acyl-carrierprotein- -> H2O + trans-octadec-2-enoyl-[acyl-carrier protein] | cytosol | 4.2.1.59 | - | -
rxn05334_c0: (3R)-3-Hydroxybutanoyl-[acyl-carrier-protein] hydro-lyase | (R)-3-Hydroxyoctanoyl-[acyl-carrier protein] -> H2O + (2E)-Octenoyl-[acp] | cytosol | 2.3.1.85, 2.3.1.86 | JH815513_1_159 or JH815513_1_61 or JH815513_1_62 or JH815514_1_201 or JH815514_1_47 | -
rxn05325_c0: Octanoyl-[acyl-carrier protein]:malonyl-CoA C-acyltransferase(decarboxylating, oxoacyl- and enoyl-reducing) | H+ + NADH + (2E)-Octenoyl-[acp] -> NAD + Octanoyl-ACP | cytosol | 2.3.1.85, 2.3.1.86 | JH815513_1_159 or JH815513_1_61 or JH815513_1_62 or JH815514_1_201 or JH815514_1_47 or JH815518_1_132 | -
rxn05343_c0: Octanoyl-[acyl-carrier protein]:malonyl-[acyl-carrier-protein] C-acyltransferase (decarboxylating) | H+ + Octanoyl-ACP + Malonyl-acyl-carrierprotein- -> CO2 + 3-oxodecanoyl-acp + ACP | cytosol | 2.3.1.179, 2.3.1.41 | JH815513_1_159 or JH815513_1_288 or JH815513_1_292 or JH815513_1_61 or JH815513_1_62 or JH815514_1_201 or JH815514_1_47 | -
rxn05338_c0: (3R)-3-Hydroxydecanoyl-[acyl-carrier-protein]:NADP+ oxidoreductase | H+ + NADPH + 3-oxodecanoyl-acp -> NADP + (R)-3-Hydroxydecanoyl-[acyl-carrier protein] | cytosol | 2.3.1.85, 2.3.1.86 | JH815513_1_159 or JH815513_1_290 or JH815513_1_61 or JH815513_1_62 or JH815514_1_201 or JH815514_1_47 | -
rxn05333_c0: (3R)-3-Hydroxybutanoyl-[acyl-carrier-protein] hydro-lyase | (R)-3-Hydroxydecanoyl-[acyl-carrier protein] <-> H2O + (2E)-Decenoyl-[acp] | cytosol | 2.3.1.85, 2.3.1.86 | JH815513_1_159 or JH815513_1_61 or JH815513_1_62 or JH815514_1_201 or JH815514_1_47 | -
rxn05327_c0: Decanoyl-[acyl-carrier protein]:malonyl-CoA C-acyltransferase(decarboxylating, oxoacyl- and enoyl-reducing) | H+ + NADH + (2E)-Decenoyl-[acp] -> NAD + Decanoyl-ACP | cytosol | 2.3.1.85, 2.3.1.86 | JH815513_1_159 or JH815513_1_61 or JH815513_1_62 or JH815514_1_201 or JH815514_1_47 or JH815518_1_132 | -
rxn05348_c0: Decanoyl-[acyl-carrier protein]:malonyl-[acyl-carrier-protein] C-acyltransferase (decarboxylating) | H+ + Decanoyl-ACP + Malonyl-acyl-carrierprotein- -> CO2 + 3-oxododecanoyl-acp + ACP | cytosol | 2.3.1.179, 2.3.1.41 | JH815513_1_159 or JH815513_1_288 or JH815513_1_292 or JH815513_1_61 or JH815513_1_62 or JH815514_1_201 or JH815514_1_47 | -
rxn05340_c0: (3R)-3-Hydroxydodecanoyl-[acyl-carrier-protein]:NADP+ oxidoreductase | NADP + D-3-Hydroxydodecanoyl-[acp] <-> H+ + NADPH + 3-oxododecanoyl-acp | cytosol | 2.3.1.85, 2.3.1.86 | JH815513_1_159 or JH815513_1_290 or JH815513_1_61 or JH815513_1_62 or JH815514_1_201 or JH815514_1_47 | -
rxn05335_c0: (3R)-3-Hydroxypalmitoyl-[acyl-carrier-protein] hydro-lyase | HMA <-> H2O + (2E)-Tetradecenoyl-[acp] | cytosol | 2.3.1.85, 2.3.1.86 | JH815513_1_159 or JH815513_1_61 or JH815513_1_62 or JH815514_1_201 or JH815514_1_47 | -
rxn05323_c0: Tetradecanoyl-[acyl-carrier protein]:malonyl-CoA C-acyltransferase(decarboxylating, oxoacyl- and enoyl-reducing) | H+ + NADH + (2E)-Tetradecenoyl-[acp] -> NAD + Myristoyl-ACP | cytosol | 2.3.1.85, 2.3.1.86 | JH815513_1_159 or JH815513_1_61 or JH815513_1_62 or JH815514_1_201 or JH815514_1_47 or JH815518_1_132 | -
rxn05344_c0: Tetradecanoyl-[acyl-carrier protein]:malonyl-[acyl-carrier-protein] C-acyltransferase (decarboxylating) | H+ + Myristoyl-ACP + Malonyl-acyl-carrierprotein- -> CO2 + 3-oxohexadecanoyl-acp + ACP | cytosol | 2.3.1.179, 2.3.1.41 | JH815513_1_159 or JH815513_1_288 or JH815513_1_292 or JH815513_1_61 or JH815513_1_62 or JH815514_1_201 or JH815514_1_47 | -
rxn05336_c0: (3R)-3-Hydroxypalmitoyl-[acyl-carrier-protein]:NADP+ oxidoreductase | NADP + R-3-hydroxypalmitoyl-acyl-carrierprotein- <-> H+ + NADPH + 3-oxohexadecanoyl-acp | cytosol | 2.3.1.85, 2.3.1.86 | JH815513_1_159 or JH815513_1_290 or JH815513_1_61 or JH815513_1_62 or JH815514_1_201 or JH815514_1_47 | -
rxn05360_c0: 4-methyl-3-oxo-hexanoyl-ACP:NADP+ oxidoreductase | H+ + NADPH + 4-methyl-3-oxo-hexanoyl-ACP <-> NADP + 4-methyl-3-hydroxy-hexanoyl-ACP | cytosol | 1.1.1.100 | JH815513_1_290 | -
rxn05364_c0: 6-methyl-3-oxo-octanoyl-ACP:NADP+ oxidoreductase | H+ + NADPH + 6-methyl-3-oxo-octanoyl-ACP <-> NADP + 6-methyl-3-hydroxy-octanoyl-ACP | cytosol | 1.1.1.100 | JH815513_1_290 | -
rxn05368_c0: 8-methyl-3-oxo-decanoyl-ACP:NADP+ oxidoreductase | H+ + NADPH + 8-methyl-3-oxo-decanoyl-ACP <-> NADP + 8-methyl-3-hydroxy-decanoyl-ACP | cytosol | 1.1.1.100 | JH815513_1_290 | -
rxn05372_c0: 10-methyl-3-oxo-dodecanoyl-ACP:NADP+ oxidoreductase | H+ + NADPH + 10-methyl-3-oxo-dodecanoyl-ACP <-> NADP + 10-methyl-3-hydroxy-dodecanoyl-ACP | cytosol | 1.1.1.100 | JH815513_1_290 | -
rxn05376_c0: 12-methyl-3-oxo-tetra-decanoyl-ACP:NADP+ oxidoreductase | H+ + NADPH + 12-methyl-3-oxo-tetra-decanoyl-ACP <-> NADP + 12-methyl-3-hydroxy-tetra-decanoyl-ACP | cytosol | 1.1.1.100 | JH815513_1_290 | -
rxn05380_c0: 14-methyl-3-oxo-hexa-decanoyl-ACP:NADP+ oxidoreductase | H+ + NADPH + 14-methyl-3-oxo-hexa-decanoyl-ACP <-> NADP + 14-methyl-3-hydroxy-hexa-decanoyl-ACP | cytosol | 1.1.1.100 | JH815513_1_290 | -
rxn05385_c0: 5-methyl-3-oxo-hexanoyl-ACP:NADP+ oxidoreductase | H+ + NADPH + 5-methyl-3-oxo-hexanoyl-ACP <-> NADP + 5-methyl-3-hydroxy-hexanoyl-ACP | cytosol | 1.1.1.100 | JH815513_1_290 | -
rxn05389_c0: 7-methyl-3-oxo-octanoyl-ACP:NADP+ oxidoreductase | H+ + NADPH + 7-methyl-3-oxo-octanoyl-ACP <-> NADP + 7-methyl-3-hydroxy-octanoyl-ACP | cytosol | 1.1.1.100 | JH815513_1_290 | -
rxn05393_c0: 9-methyl-3-oxo-decanoyl-ACP:NADP+ oxidoreductase | H+ + NADPH + 9-methyl-3-oxo-decanoyl-ACP <-> NADP + 9-methyl-3-hydroxy-decanoyl-ACP | cytosol | 1.1.1.100 | JH815513_1_290 | -
rxn05397_c0: 11-methyl-3-oxo-dodecanoyl-ACP:NADP+ oxidoreductase | H+ + NADPH + 11-methyl-3-oxo-dodecanoyl-ACP <-> NADP + 11-methyl-3-hydroxy-dodecanoyl-ACP | cytosol | 1.1.1.100 | JH815513_1_290 | -
rxn05401_c0: 13-methyl-3-oxo-tetra-decanoyl-ACP:NADP+ oxidoreductase | H+ + NADPH + 13-methyl-3-oxo-tetra-decanoyl-ACP <-> NADP + 13-methyl-3-hydroxy-tetra-decanoyl-ACP | cytosol | 1.1.1.100 | JH815513_1_290 | -
rxn05405_c0: 15-methyl-3-oxo-hexa-decanoyl-ACP:NADP+ oxidoreductase | H+ + NADPH + 15-methyl-3-oxo-hexa-decanoyl-ACP <-> NADP + 15-methyl-3-hydroxy-hexa-decanoyl-ACP | cytosol | 1.1.1.100 | JH815513_1_290 | -
rxn05410_c0: 4-methyl-3-oxo-pentanoyl-ACP:NADP+ oxidoreductase | H+ + NADPH + 4-methyl-3-oxo-pentanoyl-ACP <-> NADP + 4-methyl-3-hydroxy-pentanoyl-ACP | cytosol | 1.1.1.100 | JH815513_1_290 | -
rxn05414_c0: 6-methyl-3-oxo-heptanoyl-ACP:NADP+ oxidoreductase | H+ + NADPH + 6-methyl-3-oxo-heptanoyl-ACP <-> NADP + 6-methyl-3-hydroxy-heptanoyl-ACP | cytosol | 1.1.1.100 | JH815513_1_290 | -
rxn05418_c0: 8-methyl-3-oxo-nonanoyl-ACP:NADP+ oxidoreductase | H+ + NADPH + 8-methyl-3-oxo-nonanoyl-ACP <-> NADP + 8-methyl-3-hydroxy-nonanoyl-ACP | cytosol | 1.1.1.100 | JH815513_1_290 | -
rxn05422_c0: 10-methyl-3-oxo-undecanoyl-ACP:NADP+ oxidoreductase | H+ + NADPH + 10-methyl-3-oxo-undecanoyl-ACP <-> NADP + 10-methyl-3-hydroxy-undecanoyl-ACP | cytosol | 1.1.1.100 | JH815513_1_290 | -
rxn05426_c0: 12-methyl-3-oxo-tridecanoyl-ACP:NADP+ oxidoreductase | H+ + NADPH + 12-methyl-3-oxo-tridecanoyl-ACP <-> NADP + 12-methyl-3-hydroxy-tridecanoyl-ACP | cytosol | 1.1.1.100 | JH815513_1_290 | -
rxn05430_c0: 14-methyl-3-oxo-pentadecanoyl-ACP:NADP+ oxidoreductase | H+ + NADPH + 14-methyl-3-oxo-pentadecanoyl-ACP <-> NADP + 14-methyl-3-hydroxy-pentadecanoyl-ACP | cytosol | 1.1.1.100 | JH815513_1_290 | -
rxn05461_c0: 3-Hydroxyoctodecanoyl-ACP:NADP+ oxidoreductase | H+ + NADPH + 3-Oxooctodecanoyl-ACP <-> NADP + 3-Hydroxyoctodecanoyl-ACP | cytosol | 1.1.1.100 | JH815513_1_290 | -
rxn05994_c0: acyl-[acyl-carrier-protein]:NAD+ oxidoreductase | H+ + NADH + trans-2,3-Dehydroacyl-[acyl-carrier protein] -> NAD + Acyl-[acyl-carrier protein] | cytosol | 1.3.1.9 | JH815518_1_132 | -
rxn06698_c0: (3R)-3-Hydroxypalmitoyl-[acyl-carrier protein] hydro-lyase | R-3-hydroxypalmitoyl-acyl-carrierprotein- <-> H2O + 2-Hexadecenoyl-[acyl-carrier protein] | cytosol | 4.2.1.59 | - | -
rxn07579_c0: rxn07579 | H+ + NADH + (2E)-Octadecenoyl-[acp] -> NAD + Stearoyl-[acyl-carrier protein] | cytosol | 1.3.1.9 | JH815518_1_132 | -
rxn07997_c0: 3-oxoacyl-[acyl-carrier-protein] synthase (n-C12:1) | H+ + Malonyl-acyl-carrierprotein- + cis-dec-3-enoyl-[acyl-carrier protein] -> CO2 + ACP + 3-oxo-cis-dodec-5-enoyl-[acyl-carrier protein] | cytosol | 2.3.1.179, 2.3.1.41 | JH815513_1_288 | -
rxn07987_c0: 3-oxoacyl-[acyl-carrier-protein] reductase (n-C12:1) | H+ + NADPH + 3-oxo-cis-dodec-5-enoyl-[acyl-carrier protein] <-> NADP + (R)-3-hydroxy-cis-dodec-5-enoyl-[acyl-carrier protein] | cytosol | 1.1.1.100 | JH815513_1_290 | -
rxn07976_c0: 3-hydroxyacyl-[acyl-carrier-protein] dehydratase (n-C12:1) | (R)-3-hydroxy-cis-dodec-5-enoyl-[acyl-carrier protein] -> H2O + trans-3-cis-5-dodecenoyl-[acyl-carrier protein] | cytosol | 4.2.1.59 | - | -
rxn08386_c0: enoyl-[acyl-carrier-protein] reductase (NADH) (n-C12:1) | H+ + NADH + trans-3-cis-5-dodecenoyl-[acyl-carrier protein] <-> NAD + cis-dodec-5-enoyl-[acyl-carrier protein] | cytosol | 1.3.1.9 | JH815518_1_132 | -
rxn07998_c0: 3-oxoacyl-[acyl-carrier-protein] synthase (n-C14:1) | H+ + Malonyl-acyl-carrierprotein- + cis-dodec-5-enoyl-[acyl-carrier protein] -> CO2 + ACP + 3-oxo-cis-myristol-7-eoyl-[acyl-carrier protein] | cytosol | 2.3.1.179, 2.3.1.41 | JH815513_1_288 | -
rxn07989_c0: 3-oxoacyl-[acyl-carrier-protein] reductase (n-C14:1) | H+ + NADPH + 3-oxo-cis-myristol-7-eoyl-[acyl-carrier protein] <-> NADP + (R)-3-hydroxy-cis-myristol-7-eoyl-[acyl-carrier protein] | cytosol | 1.1.1.100 | JH815513_1_290 | -
rxn07977_c0: 3-hydroxyacyl-[acyl-carrier-protein] dehydratase (n-C14:1) | (R)-3-hydroxy-cis-myristol-7-eoyl-[acyl-carrier protein] -> H2O + trans-3-cis-7-myristoleoyl-[acyl-carrier protein] | cytosol | 4.2.1.59 | - | -
rxn08390_c0: enoyl-[acyl-carrier-protein] reductase (NADH) (n-C14:1) | H+ + NADH + trans-3-cis-7-myristoleoyl-[acyl-carrier protein] <-> NAD + Tetradecenoyl-ACP | cytosol | 1.3.1.9 | JH815518_1_132 | -
rxn08000_c0: 3-oxoacyl-[acyl-carrier-protein] synthase (n-C16:1) | H+ + Malonyl-acyl-carrierprotein- + Tetradecenoyl-ACP -> CO2 + ACP + 3-oxo-cis-palm-9-eoyl-[acyl-carrier protein] | cytosol | 2.3.1.179, 2.3.1.41 | JH815513_1_288 | -
rxn07991_c0: 3-oxoacyl-[acyl-carrier-protein] reductase (n-C16:1) | H+ + NADPH + 3-oxo-cis-palm-9-eoyl-[acyl-carrier protein] <-> NADP + (R)-3-hydroxy-cis-palm-9-eoyl-[acyl-carrier protein] | cytosol | 1.1.1.100 | JH815513_1_290 | -
rxn07978_c0: 3-hydroxyacyl-[acyl-carrier-protein] dehydratase (n-C16:1) | (R)-3-hydroxy-cis-palm-9-eoyl-[acyl-carrier protein] -> H2O + trans-3-cis-9-palmitoleoyl-[acyl-carrier protein] | cytosol | 4.2.1.59 | - | -
rxn08394_c0: enoyl-[acyl-carrier-protein] reductase (NADH) (n-C16:1) | H+ + NADH + trans-3-cis-9-palmitoleoyl-[acyl-carrier protein] <-> NAD + Hexadecenoyl-ACP | cytosol | 1.3.1.9 | JH815518_1_132 | -
rxn08002_c0: 3-oxoacyl-[acyl-carrier-protein] synthase (n-C18:1) | H+ + Malonyl-acyl-carrierprotein- + Hexadecenoyl-ACP -> CO2 + ACP + 3-oxo-cis-vacc-11-enoyl-[acyl-carrier protein] | cytosol | 2.3.1.179, 2.3.1.41 | JH815513_1_288 | -
rxn07993_c0: 3-oxoacyl-[acyl-carrier-protein] reductase (n-C18:1) | H+ + NADPH + 3-oxo-cis-vacc-11-enoyl-[acyl-carrier protein] <-> NADP + (R)-3-hydroxy-cis-vacc-11-enoyl-[acyl-carrier protein] | cytosol | 1.1.1.100 | JH815513_1_290 | -
rxn07980_c0: 3-hydroxyacyl-[acyl-carrier-protein] dehydratase (n-C18:1) | (R)-3-hydroxy-cis-vacc-11-enoyl-[acyl-carrier protein] -> H2O + trans-3-cis-11-vacceoyl-[acyl-carrier protein] | cytosol | 4.2.1.59 | - | -
rxn08398_c0: enoyl-[acyl-carrier-protein] reductase (NADH) (n-C18:1) | H+ + NADH + trans-3-cis-11-vacceoyl-[acyl-carrier protein] <-> NAD + Octadecenoyl-ACP | cytosol | 1.3.1.9 | JH815518_1_132 | -
rxn08766_c0: beta-ketoacyl-ACP synthase (2) | H+ + Acetyl-CoA + Malonyl-acyl-carrierprotein- -> CO2 + CoA + Acetoacetyl-ACP | cytosol | 2.3.1.180 | JH815513_1_292 | -
rxn13667_c0: b-ketoacyl synthetase (Iso-C14:0) | 12 H+ + 8 NADPH + 4 Malonyl-acyl-carrierprotein- + Iso-C6:0 ACP -> 4 H2O + 8 NADP + 4 CO2 + 4 ACP + Iso-C14:0 ACP | cytosol | 2.3.1.179, 2.3.1.41 | JH815513_1_288 | -
rxn13668_c0: b-ketoacyl synthetase (Iso-C15:0) | 12 H+ + 8 NADPH + 4 Malonyl-acyl-carrierprotein- + Iso-C7:0 ACP -> 4 H2O + 8 NADP + 4 CO2 + 4 ACP + iso-C15:0 ACP | cytosol | 2.3.1.179, 2.3.1.41 | JH815513_1_288 | -
rxn13669_c0: b-ketoacyl synthetase (C15:0) | 15 H+ + 10 NADPH + 5 Malonyl-acyl-carrierprotein- + Fatty Acid (n-C5:0 ACP) -> 5 H2O + 10 NADP + 5 CO2 + 5 ACP + pentadecanoyl-ACP (n-C15:0ACP) | cytosol | 2.3.1.179, 2.3.1.41 | JH815513_1_288 | -
rxn13671_c0: b-ketoacyl synthetase (Iso-C16:0) | 15 H+ + 10 NADPH + 5 Malonyl-acyl-carrierprotein- + Iso-C6:0 ACP -> 5 H2O + 10 NADP + 5 CO2 + 5 ACP + Iso-C16:0 ACP | cytosol | 2.3.1.179, 2.3.1.41 | JH815513_1_288 | -
rxn13673_c0: b-ketoacyl synthetase (C17:0) | 18 H+ + 12 NADPH + 6 Malonyl-acyl-carrierprotein- + Fatty Acid (n-C5:0 ACP) -> 6 H2O + 12 NADP + 6 CO2 + 6 ACP + heptadecanoyl-ACP (n-C17:0ACP) | cytosol | 2.3.1.179, 2.3.1.41 | JH815513_1_288 | -

Genes: JH815513_1_159, JH815513_1_61, JH815513_1_62, JH815514_1_201, JH815514_1_47, JH815518_1_132, JH815513_1_290, JH815513_1_288, JH815513_1_292